Terpenoid backbone biosynthesis in Escherichia coli KTE179
Subsystem of AGORA2 Escherichia coli KTE179, a genome-scale metabolic model of Escherichia coli KTE179, version 2.01. It holds 20 reactions and 17 genes.

1. 1-deoxy-D-xylulose 5-phosphate synthase, EC 4.1.3.37
   Glyceraldehyde 3-phosphate + H+ + Pyruvate => CO2 + 1-deoxy-D-xylulose 5-phosphate  (cytosol)
   Genes: 1169403.3.449.peg

2. 1-deoxy-D-xylulose reductoisomerase, reversible, EC 1.1.1.267
   1-deoxy-D-xylulose 5-phosphate + H+ + NADPH <=> 2-C-methyl-D-erythritol 4-phosphate + NADP+  (cytosol)
   Genes: WKW_RS23120 or WP_000811911.1

3. 2-C-methyl-D-erythritol 4-phosphate cytidylyltransferase, EC 2.7.7.60
   2-C-methyl-D-erythritol 4-phosphate + CTP + H+ => 4-(cytidine 5-diphospho)-2-C-methyl-D-erythritol + Diphosphate  (cytosol)
   Genes: WKW_RS09760 or WP_000246149.1

4. 4-(cytidine 5-diphospho)-2-C-methyl-D-erythritol kinase, EC 2.7.1.148
   4-(cytidine 5-diphospho)-2-C-methyl-D-erythritol + ATP => 2-phospho-4-(cytidine 5-diphospho)-2-C-methyl-D-erythritol + ADP + H+  (cytosol)
   Genes: WKW_RS17905

5. 2-C-methyl-D-erythritol 2,4-cyclodiphosphate synthase, EC 4.6.1.12
   2-phospho-4-(cytidine 5-diphospho)-2-C-methyl-D-erythritol => 2-C-methyl-D-erythritol 2,4-cyclodiphosphate + CMP  (cytosol)
   Genes: WP_001219247.1 or WKW_RS09765

6. 2C-methyl-D-erythritol 2,4 cyclodiphosphate dehydratase, EC 1.17.7.1
   2-C-methyl-D-erythritol 2,4-cyclodiphosphate + NADH => 1-hydroxy-2-methyl-2-(E)-butenyl 4-diphosphate + H2O + NAD+  (cytosol)
   Genes: WKW_RS11215

7. 1-hydroxy-2-methyl-2-(E)-butenyl 4-diphosphate reductase (dmpp), EC 1.17.1.2
   1-hydroxy-2-methyl-2-(E)-butenyl 4-diphosphate + H+ + NADH => Dimethylallyl diphosphate + H2O + NAD+  (cytosol)
   Genes: WKW_RS00665 or WP_001166403.1

8. Dimethylallyl-diphosphate:aspulvinone-E dimethylallyltransferase
   Aspulvinone E + 2 Dimethylallyl diphosphate <=> Aspulvinone H + 2 Diphosphate  (cytosol)
   Genes: WKW_RS02975

9. 4-hydroxy-3-methylbut-2-enyl diphosphate reductase (NADP), reversible, EC 1.17.1.2
   1-hydroxy-2-methyl-2-(E)-butenyl 4-diphosphate + H+ + NADPH <=> Dimethylallyl diphosphate + H2O + NADP+  (cytosol)
   Genes: WP_001166403.1 or WKW_RS00665

10. dimethylallyl-diphosphate:leachianone-G 2-dimethylallyltransferase
   Dimethylallyl diphosphate + Leachianone G <=> Diphosphate + Sophoraflavanone G  (cytosol)
   Genes: WKW_RS02180

11. dimethylallyl-diphosphate:naringenin 8-dimethylallyltransferase
   Dimethylallyl diphosphate + Naringenin <=> Flavaprenin + Diphosphate  (cytosol)
   Genes: WP_001305044.1 or WKW_RS03560

12. 1-hydroxy-2-methyl-2-(E)-butenyl 4-diphosphate reductase (ipdp), EC 1.17.1.2
   1-hydroxy-2-methyl-2-(E)-butenyl 4-diphosphate + H+ + NADH => H2O + Isopentenyl diphosphate + NAD+  (cytosol)
   Genes: WKW_RS00665 or WP_001166403.1

13. geranylgeranyltranstransferase, EC 2.5.1.81
   2-trans,6-trans,10-trans-geranylgeranyl diphosphate(3-) + Isopentenyl diphosphate => all-trans-Pentaprenyl diphosphate + Diphosphate  (cytosol)
   Genes: WKW_RS07370

14. trans-pentaprenyltranstransferase, EC 2.5.1.90
   Isopentenyl diphosphate + all-trans-Pentaprenyl diphosphate => all-trans-Hexaprenyl diphosphate + Diphosphate  (cytosol)
   Genes: WKW_RS07370

15. trans-hexaprenyltranstransferase, EC 2.5.1.30
   all-trans-Hexaprenyl diphosphate + Isopentenyl diphosphate => all-trans-Heptaprenyl diphosphate + Diphosphate  (cytosol)
   Genes: WKW_RS07370

16. all-trans-Heptaprenyltransferase, EC 2.5.1.90
   all-trans-Heptaprenyl diphosphate + Isopentenyl diphosphate => all-trans-Octaprenyl diphosphate + Diphosphate  (cytosol)
   Genes: WKW_RS07370

17. prenyl transferase, EC 2.5.1.30
   Farnesyl diphosphate + 4 Isopentenyl diphosphate => all-trans-Heptaprenyl diphosphate + 4 Diphosphate  (cytosol)

18. isopentenyl-diphosphateNAD(P)+ oxidoreductase, EC 1.17.1.2
   1-hydroxy-2-methyl-2-(E)-butenyl 4-diphosphate + H+ + NADPH => H2O + Isopentenyl diphosphate + NADP+  (cytosol)
   Genes: WP_001166403.1 or WKW_RS00665

19. S-prenyl-L-cysteine:oxygen oxidoreductase
   H2O + O2 + Prenyl-L-cysteine => L-cysteine + Hydrogen peroxide + Prenal  (cytosol)
   Genes: WP_001305659.1

20. solanesyl-diphosphate:4-hydroxybenzoate nonaprenyltransferase
   4-hydroxybenzoate + all-trans-Nonaprenyl diphosphate; solanesyl diphosphate <=> Nonaprenyl-4-hydroxybenzoate + Diphosphate  (cytosol)
   Genes: WKW_RS02975